Vitamins and Cofactor Biosynthesis in an organism or community that the file does not name
Subsystem of NT5025 (franciscozorrilla/melanie_screen_GEMs), a genome-scale metabolic model of an organism or community that the file does not name. It holds 4 reactions and 3 genes.
The model file names no subsystems; reactions are grouped by the subsystem or pathway that their identifiers have in BiGG, VMH, KEGG or MetaCyc, so a group may be only a fragment of its pathway.

reaction | equation | compartment | EC | gene rule | PMID
5,10-methylenetetrahydrofolate reductase (FADH2) | FADH2 + H+ + 5,10-Methylenetetrahydrofolate → 5-Methyltetrahydrofolate + FAD | cytosol | 1.7.99.5 | - | -
Phosphopantothenate-cysteine ligase | D-4'-Phosphopantothenate + CTP + L-Cysteine → N-((R)-4-Phosphopantothenoyl)-L-cysteine + CDP + H+ + Phosphate | cytosol | 6.3.2.5 | NZ_CP022122_1_1357 | -
Oxygen Independent coproporphyrinogen-III oxidase | 2 S-Adenosyl-L-methionine + Coproporphyrinogen III + 2 NADPH + 2 Ferredoxin (oxidized form 4:2) → 2 CO2 + 2 5'-Deoxyadenosine + 2 H+ + 2 L-Methionine + 2 NADP+ + Protoporphyrinogen IX + 2 Ferredoxin (reduced form 4:2) | cytosol | - | NZ_CP022122_1_1502 | -
2C-methyl-D-erythritol 2,4 cyclodiphosphate dehydratase | 2-C-methyl-D-erythritol 2,4-cyclodiphosphate + H+ + Ferredoxin (reduced form 4:2) → 1-hydroxy-2-methyl-2-(E)-butenyl 4-diphosphate + H2O + Ferredoxin (oxidized form 4:2) | cytosol | - | NZ_CP022122_1_1580 | -